Fatty acid metabolism - Cedecea neteri SSMD04
KEGG pathway cnt01212
Organism: Cedecea neteri SSMD04 (Prokaryotes > Bacteria > Enterobacteria > Cedecea)
The steps and any description are KEGG's general ones. This genome's genes are matched to them by orthology.
Class: Pathway map

Fatty acid biosynthesis, elongation (module M00083, complete in this genome):
(1) Acetyl-[acyl-carrier protein] + Malonyl-[acyl-carrier protein] => Acetoacetyl-[acp]. Acetyl-[acyl-carrier protein] + Malonyl-[acyl-carrier protein] <=> Acetoacetyl-[acp] + CO2 + Acyl-carrier protein (R04355, EC 2.3.1.179, 2.3.1.41). Catalysed by 3-oxoacyl-[acyl-carrier-protein] synthase I: JT31_06730, JT31_19250; 3-oxoacyl-[acyl-carrier-protein] synthase II: JT31_04295, JT31_06745.
(2) Acetoacetyl-[acp] => (3R)-3-Hydroxybutanoyl-[acyl-carrier protein]. (3R)-3-Hydroxybutanoyl-[acyl-carrier protein] + NADP+ <=> Acetoacetyl-[acp] + NADPH + H+ (R04533, EC 1.1.1.100). Catalysed by 3-oxoacyl-[acyl-carrier protein] reductase: JT31_01075, fabG (JT31_04305), fabG (JT31_06740).
(3) (3R)-3-Hydroxybutanoyl-[acyl-carrier protein] => But-2-enoyl-[acyl-carrier protein]. (3R)-3-Hydroxybutanoyl-[acyl-carrier protein] <=> But-2-enoyl-[acyl-carrier protein] + H2O (R04428, EC 4.2.1.59). Catalysed by 3-hydroxyacyl-[acyl-carrier protein] dehydratase / trans-2-decenoyl-[acyl-carrier protein] isomerase: JT31_04970; 3-hydroxyacyl-[acyl-carrier-protein] dehydratase: JT31_08400.
(4) But-2-enoyl-[acyl-carrier protein] => Butyryl-[acp]. Butyryl-[acp] + NAD+ <=> But-2-enoyl-[acyl-carrier protein] + NADH + H+ (R04429, EC 1.3.1.9). Catalysed by enoyl-[acyl-carrier protein] reductase I: JT31_00220. Alternatively: Butyryl-[acp] + NADP+ <=> But-2-enoyl-[acyl-carrier protein] + NADPH + H+ (R04430, EC 1.3.1.10). Catalysed by enoyl-[acyl-carrier protein] reductase I: JT31_00220.
(5) Butyryl-[acp] + Malonyl-[acyl-carrier protein] => 3-Oxohexanoyl-[acp]. Butyryl-[acp] + Malonyl-[acyl-carrier protein] <=> 3-Oxohexanoyl-[acp] + CO2 + Acyl-carrier protein (R04952, EC 2.3.1.179, 2.3.1.41). Catalysed by 3-oxoacyl-[acyl-carrier-protein] synthase I: JT31_06730, JT31_19250; 3-oxoacyl-[acyl-carrier-protein] synthase II: JT31_04295, JT31_06745.
(6) 3-Oxohexanoyl-[acp] => (3R)-3-Hydroxyhexanoyl-[acyl-carrier protein]. (3R)-3-Hydroxyhexanoyl-[acyl-carrier protein] + NADP+ <=> 3-Oxohexanoyl-[acp] + NADPH + H+ (R04953, EC 1.1.1.100). Catalysed by 3-oxoacyl-[acyl-carrier protein] reductase: JT31_01075, fabG.
(7) (3R)-3-Hydroxyhexanoyl-[acyl-carrier protein] => trans-Hex-2-enoyl-[acp]. (3R)-3-Hydroxyhexanoyl-[acyl-carrier protein] <=> trans-Hex-2-enoyl-[acp] + H2O (R04954, EC 4.2.1.59). Catalysed by 3-hydroxyacyl-[acyl-carrier protein] dehydratase / trans-2-decenoyl-[acyl-carrier protein] isomerase: JT31_04970; 3-hydroxyacyl-[acyl-carrier-protein] dehydratase: JT31_08400.
(8) trans-Hex-2-enoyl-[acp] => Hexanoyl-[acp]. Hexanoyl-[acp] + NAD+ <=> trans-Hex-2-enoyl-[acp] + NADH + H+ (R04955, EC 1.3.1.9). Catalysed by enoyl-[acyl-carrier protein] reductase I: JT31_00220. Alternatively: Hexanoyl-[acp] + NADP+ <=> trans-Hex-2-enoyl-[acp] + NADPH + H+ (R04956, EC 1.3.1.10). Catalysed by enoyl-[acyl-carrier protein] reductase I: JT31_00220.
(9) Hexanoyl-[acp] + Malonyl-[acyl-carrier protein] => 3-Oxooctanoyl-[acp]. Hexanoyl-[acp] + Malonyl-[acyl-carrier protein] <=> 3-Oxooctanoyl-[acp] + CO2 + Acyl-carrier protein (R04957, EC 2.3.1.179, 2.3.1.41). Catalysed by 3-oxoacyl-[acyl-carrier-protein] synthase I: JT31_06730, JT31_19250; 3-oxoacyl-[acyl-carrier-protein] synthase II: JT31_04295, JT31_06745.
(10) 3-Oxooctanoyl-[acp] => (3R)-3-Hydroxyoctanoyl-[acyl-carrier protein]. (3R)-3-Hydroxyoctanoyl-[acyl-carrier protein] + NADP+ <=> 3-Oxooctanoyl-[acp] + NADPH + H+ (R04536, EC 1.1.1.100). Catalysed by 3-oxoacyl-[acyl-carrier protein] reductase: JT31_01075, fabG.
(11) (3R)-3-Hydroxyoctanoyl-[acyl-carrier protein] => trans-Oct-2-enoyl-[acp]. (3R)-3-Hydroxyoctanoyl-[acyl-carrier protein] <=> trans-Oct-2-enoyl-[acp] + H2O (R04537, EC 4.2.1.59). Catalysed by 3-hydroxyacyl-[acyl-carrier protein] dehydratase / trans-2-decenoyl-[acyl-carrier protein] isomerase: JT31_04970; 3-hydroxyacyl-[acyl-carrier-protein] dehydratase: JT31_08400.
(12) trans-Oct-2-enoyl-[acp] => Octanoyl-[acp]. Octanoyl-[acp] + NAD+ <=> trans-Oct-2-enoyl-[acp] + NADH + H+ (R04958, EC 1.3.1.9). Catalysed by enoyl-[acyl-carrier protein] reductase I: JT31_00220. Alternatively: Octanoyl-[acp] + NADP+ <=> trans-Oct-2-enoyl-[acp] + NADPH + H+ (R04959, EC 1.3.1.10). Catalysed by enoyl-[acyl-carrier protein] reductase I: JT31_00220.
(13) Octanoyl-[acp] + Malonyl-[acyl-carrier protein] => 3-Oxodecanoyl-[acp]. Octanoyl-[acp] + Malonyl-[acyl-carrier protein] <=> 3-Oxodecanoyl-[acp] + CO2 + Acyl-carrier protein (R04960, EC 2.3.1.179, 2.3.1.41). Catalysed by 3-oxoacyl-[acyl-carrier-protein] synthase I: JT31_06730, JT31_19250; 3-oxoacyl-[acyl-carrier-protein] synthase II: JT31_04295, JT31_06745.
(14) 3-Oxodecanoyl-[acp] => (3R)-3-Hydroxydecanoyl-[acyl-carrier protein]. (3R)-3-Hydroxydecanoyl-[acyl-carrier protein] + NADP+ <=> 3-Oxodecanoyl-[acp] + NADPH (R04534, EC 1.1.1.100). Catalysed by 3-oxoacyl-[acyl-carrier protein] reductase: JT31_01075, fabG.
(15) (3R)-3-Hydroxydecanoyl-[acyl-carrier protein] => trans-Dec-2-enoyl-[acp]. (3R)-3-Hydroxydecanoyl-[acyl-carrier protein] <=> trans-Dec-2-enoyl-[acp] + H2O (R04535, EC 4.2.1.59). Catalysed by 3-hydroxyacyl-[acyl-carrier protein] dehydratase / trans-2-decenoyl-[acyl-carrier protein] isomerase: JT31_04970; 3-hydroxyacyl-[acyl-carrier-protein] dehydratase: JT31_08400.
(16) trans-Dec-2-enoyl-[acp] => Decanoyl-[acp]. Decanoyl-[acp] + NAD+ <=> trans-Dec-2-enoyl-[acp] + NADH + H+ (R04961, EC 1.3.1.9). Catalysed by enoyl-[acyl-carrier protein] reductase I: JT31_00220. Alternatively: Decanoyl-[acp] + NADP+ <=> trans-Dec-2-enoyl-[acp] + NADPH + H+ (R04962, EC 1.3.1.10). Catalysed by enoyl-[acyl-carrier protein] reductase I: JT31_00220.
(17) Decanoyl-[acp] + Malonyl-[acyl-carrier protein] => 3-Oxododecanoyl-[acp]. Decanoyl-[acp] + Malonyl-[acyl-carrier protein] <=> 3-Oxododecanoyl-[acp] + CO2 + Acyl-carrier protein (R04963, EC 2.3.1.179, 2.3.1.41). Catalysed by 3-oxoacyl-[acyl-carrier-protein] synthase I: JT31_06730, JT31_19250; 3-oxoacyl-[acyl-carrier-protein] synthase II: JT31_04295, JT31_06745.
(18) 3-Oxododecanoyl-[acp] => (3R)-3-Hydroxydodecanoyl-[acyl-carrier protein]. (3R)-3-Hydroxydodecanoyl-[acyl-carrier protein] + NADP+ <=> 3-Oxododecanoyl-[acp] + NADPH + H+ (R04964, EC 1.1.1.100). Catalysed by 3-oxoacyl-[acyl-carrier protein] reductase: JT31_01075, fabG.
(19) (3R)-3-Hydroxydodecanoyl-[acyl-carrier protein] => trans-Dodec-2-enoyl-[acp]. (3R)-3-Hydroxydodecanoyl-[acyl-carrier protein] <=> trans-Dodec-2-enoyl-[acp] + H2O (R04965, EC 4.2.1.59). Catalysed by 3-hydroxyacyl-[acyl-carrier protein] dehydratase / trans-2-decenoyl-[acyl-carrier protein] isomerase: JT31_04970; 3-hydroxyacyl-[acyl-carrier-protein] dehydratase: JT31_08400.
(20) trans-Dodec-2-enoyl-[acp] => Dodecanoyl-[acyl-carrier protein]. Dodecanoyl-[acyl-carrier protein] + NAD+ <=> trans-Dodec-2-enoyl-[acp] + NADH + H+ (R04724, EC 1.3.1.9). Catalysed by enoyl-[acyl-carrier protein] reductase I: JT31_00220. Alternatively: Dodecanoyl-[acyl-carrier protein] + NADP+ <=> trans-Dodec-2-enoyl-[acp] + NADPH + H+ (R04725, EC 1.3.1.10). Catalysed by enoyl-[acyl-carrier protein] reductase I: JT31_00220.
(21) Dodecanoyl-[acyl-carrier protein] + Malonyl-[acyl-carrier protein] => 3-Oxotetradecanoyl-[acp]. Dodecanoyl-[acyl-carrier protein] + Malonyl-[acyl-carrier protein] <=> 3-Oxotetradecanoyl-[acp] + CO2 + Acyl-carrier protein (R04726, EC 2.3.1.179, 2.3.1.41). Catalysed by 3-oxoacyl-[acyl-carrier-protein] synthase I: JT31_06730, JT31_19250; 3-oxoacyl-[acyl-carrier-protein] synthase II: JT31_04295, JT31_06745.
(22) 3-Oxotetradecanoyl-[acp] => (3R)-3-Hydroxytetradecanoyl-[acyl-carrier protein]. (3R)-3-Hydroxytetradecanoyl-[acyl-carrier protein] + NADP+ <=> 3-Oxotetradecanoyl-[acp] + NADPH + H+ (R04566, EC 1.1.1.100). Catalysed by 3-oxoacyl-[acyl-carrier protein] reductase: JT31_01075, fabG.
(23) (3R)-3-Hydroxytetradecanoyl-[acyl-carrier protein] => trans-Tetradec-2-enoyl-[acp]. (3R)-3-Hydroxytetradecanoyl-[acyl-carrier protein] <=> trans-Tetradec-2-enoyl-[acp] + H2O (R04568, EC 4.2.1.59). Catalysed by 3-hydroxyacyl-[acyl-carrier protein] dehydratase / trans-2-decenoyl-[acyl-carrier protein] isomerase: JT31_04970; 3-hydroxyacyl-[acyl-carrier-protein] dehydratase: JT31_08400.
(24) trans-Tetradec-2-enoyl-[acp] => Tetradecanoyl-[acp]. Tetradecanoyl-[acp] + NAD+ <=> trans-Tetradec-2-enoyl-[acp] + NADH + H+ (R04966, EC 1.3.1.9). Catalysed by enoyl-[acyl-carrier protein] reductase I: JT31_00220. Alternatively: Tetradecanoyl-[acp] + NADP+ <=> trans-Tetradec-2-enoyl-[acp] + NADPH + H+ (R04967, EC 1.3.1.10). Catalysed by enoyl-[acyl-carrier protein] reductase I: JT31_00220.
(25) Tetradecanoyl-[acp] + Malonyl-[acyl-carrier protein] => 3-Oxohexadecanoyl-[acp]. Tetradecanoyl-[acp] + Malonyl-[acyl-carrier protein] <=> 3-Oxohexadecanoyl-[acp] + CO2 + Acyl-carrier protein (R04968, EC 2.3.1.179, 2.3.1.41). Catalysed by 3-oxoacyl-[acyl-carrier-protein] synthase I: JT31_06730, JT31_19250; 3-oxoacyl-[acyl-carrier-protein] synthase II: JT31_04295, JT31_06745.
(26) 3-Oxohexadecanoyl-[acp] => (3R)-3-Hydroxypalmitoyl-[acyl-carrier protein]. (3R)-3-Hydroxypalmitoyl-[acyl-carrier protein] + NADP+ <=> 3-Oxohexadecanoyl-[acp] + NADPH + H+ (R04543, EC 1.1.1.100). Catalysed by 3-oxoacyl-[acyl-carrier protein] reductase: JT31_01075, fabG.
(27) (3R)-3-Hydroxypalmitoyl-[acyl-carrier protein] => trans-Hexadec-2-enoyl-[acp]. (3R)-3-Hydroxypalmitoyl-[acyl-carrier protein] <=> trans-Hexadec-2-enoyl-[acp] + H2O (R04544, EC 4.2.1.59). Catalysed by 3-hydroxyacyl-[acyl-carrier protein] dehydratase / trans-2-decenoyl-[acyl-carrier protein] isomerase: JT31_04970; 3-hydroxyacyl-[acyl-carrier-protein] dehydratase: JT31_08400.
(28) trans-Hexadec-2-enoyl-[acp] => Hexadecanoyl-[acp]. Hexadecanoyl-[acp] + NAD+ <=> trans-Hexadec-2-enoyl-[acp] + NADH + H+ (R04969, EC 1.3.1.9). Catalysed by enoyl-[acyl-carrier protein] reductase I: JT31_00220. Alternatively: Hexadecanoyl-[acp] + NADP+ <=> trans-Hexadec-2-enoyl-[acp] + NADPH + H+ (R04970, EC 1.3.1.10). Catalysed by enoyl-[acyl-carrier protein] reductase I: JT31_00220.

beta-Oxidation (module M00087, complete in this genome):
(1) Palmitoyl-CoA => trans-Hexadec-2-enoyl-CoA. Palmitoyl-CoA + FAD <=> trans-Hexadec-2-enoyl-CoA + FADH2 (R01279, EC 1.3.99.-). Catalysed by acyl-CoA dehydrogenase: fadE (JT31_08140).
(2) trans-Hexadec-2-enoyl-CoA <=> (S)-3-Hydroxyhexadecanoyl-CoA. (S)-3-Hydroxyhexadecanoyl-CoA <=> trans-Hexadec-2-enoyl-CoA + H2O (R04738, EC 4.2.1.17). Catalysed by enoyl-CoA hydratase: JT31_00490; 3-hydroxyacyl-CoA dehydrogenase / enoyl-CoA hydratase / 3-hydroxybutyryl-CoA epimerase: fadJ (JT31_19200); 3-hydroxyacyl-CoA dehydrogenase / enoyl-CoA hydratase / 3-hydroxybutyryl-CoA epimerase / enoyl-CoA isomerase: fadB (JT31_11420).
(3) (S)-3-Hydroxyhexadecanoyl-CoA <=> 3-Oxopalmitoyl-CoA. (S)-3-Hydroxyhexadecanoyl-CoA + NAD+ <=> 3-Oxopalmitoyl-CoA + NADH + H+ (R04737, EC 1.1.1.35). Catalysed by 3-hydroxyacyl-CoA dehydrogenase / enoyl-CoA hydratase / 3-hydroxybutyryl-CoA epimerase: fadJ; 3-hydroxyacyl-CoA dehydrogenase / enoyl-CoA hydratase / 3-hydroxybutyryl-CoA epimerase / enoyl-CoA isomerase: fadB.
(4) 3-Oxopalmitoyl-CoA <=> Tetradecanoyl-CoA + Acetyl-CoA. Tetradecanoyl-CoA + Acetyl-CoA <=> CoA + 3-Oxopalmitoyl-CoA (R03991, EC 2.3.1.16). Catalysed by acetyl-CoA acyltransferase: fadA (JT31_11425), fadI (JT31_19195).
(5) Tetradecanoyl-CoA => trans-Tetradec-2-enoyl-CoA. Tetradecanoyl-CoA + FAD <=> trans-Tetradec-2-enoyl-CoA + FADH2 (R03990, EC 1.3.99.-). Catalysed by acyl-CoA dehydrogenase: fadE.
(6) trans-Tetradec-2-enoyl-CoA <=> (S)-3-Hydroxytetradecanoyl-CoA. (S)-3-Hydroxytetradecanoyl-CoA <=> trans-Tetradec-2-enoyl-CoA + H2O (R04740, EC 4.2.1.17). Catalysed by enoyl-CoA hydratase: JT31_00490; 3-hydroxyacyl-CoA dehydrogenase / enoyl-CoA hydratase / 3-hydroxybutyryl-CoA epimerase: fadJ; 3-hydroxyacyl-CoA dehydrogenase / enoyl-CoA hydratase / 3-hydroxybutyryl-CoA epimerase / enoyl-CoA isomerase: fadB.
(7) (S)-3-Hydroxytetradecanoyl-CoA <=> 3-Oxotetradecanoyl-CoA. (S)-3-Hydroxytetradecanoyl-CoA + NAD+ <=> 3-Oxotetradecanoyl-CoA + NADH (R04739, EC 1.1.1.35). Catalysed by 3-hydroxyacyl-CoA dehydrogenase / enoyl-CoA hydratase / 3-hydroxybutyryl-CoA epimerase: fadJ; 3-hydroxyacyl-CoA dehydrogenase / enoyl-CoA hydratase / 3-hydroxybutyryl-CoA epimerase / enoyl-CoA isomerase: fadB.
(8) 3-Oxotetradecanoyl-CoA <=> Lauroyl-CoA + Acetyl-CoA. Lauroyl-CoA + Acetyl-CoA <=> CoA + 3-Oxotetradecanoyl-CoA (R03858, EC 2.3.1.16). Catalysed by acetyl-CoA acyltransferase: fadA, fadI.
(9) Lauroyl-CoA => 2-trans-Dodecenoyl-CoA. Lauroyl-CoA + FAD <=> 2-trans-Dodecenoyl-CoA + FADH2 (R03857, EC 1.3.99.-). Catalysed by acyl-CoA dehydrogenase: fadE.
(10) 2-trans-Dodecenoyl-CoA <=> (S)-3-Hydroxydodecanoyl-CoA. (S)-3-Hydroxydodecanoyl-CoA <=> 2-trans-Dodecenoyl-CoA + H2O (R04170, EC 4.2.1.17). Catalysed by enoyl-CoA hydratase: JT31_00490; 3-hydroxyacyl-CoA dehydrogenase / enoyl-CoA hydratase / 3-hydroxybutyryl-CoA epimerase: fadJ; 3-hydroxyacyl-CoA dehydrogenase / enoyl-CoA hydratase / 3-hydroxybutyryl-CoA epimerase / enoyl-CoA isomerase: fadB.
(11) (S)-3-Hydroxydodecanoyl-CoA <=> 3-Oxododecanoyl-CoA. (S)-3-Hydroxydodecanoyl-CoA + NAD+ <=> 3-Oxododecanoyl-CoA + NADH + H+ (R04741, EC 1.1.1.35). Catalysed by 3-hydroxyacyl-CoA dehydrogenase / enoyl-CoA hydratase / 3-hydroxybutyryl-CoA epimerase: fadJ; 3-hydroxyacyl-CoA dehydrogenase / enoyl-CoA hydratase / 3-hydroxybutyryl-CoA epimerase / enoyl-CoA isomerase: fadB.
(12) 3-Oxododecanoyl-CoA <=> Decanoyl-CoA + Acetyl-CoA. Decanoyl-CoA + Acetyl-CoA <=> CoA + 3-Oxododecanoyl-CoA (R04742, EC 2.3.1.16). Catalysed by acetyl-CoA acyltransferase: fadA, fadI.
(13) Decanoyl-CoA => trans-Dec-2-enoyl-CoA. Decanoyl-CoA + FAD <=> trans-Dec-2-enoyl-CoA + FADH2 (R04754, EC 1.3.99.-). Catalysed by acyl-CoA dehydrogenase: fadE.
(14) trans-Dec-2-enoyl-CoA <=> (S)-Hydroxydecanoyl-CoA. (S)-Hydroxydecanoyl-CoA <=> trans-Dec-2-enoyl-CoA + H2O (R04744, EC 4.2.1.17). Catalysed by enoyl-CoA hydratase: JT31_00490; 3-hydroxyacyl-CoA dehydrogenase / enoyl-CoA hydratase / 3-hydroxybutyryl-CoA epimerase: fadJ; 3-hydroxyacyl-CoA dehydrogenase / enoyl-CoA hydratase / 3-hydroxybutyryl-CoA epimerase / enoyl-CoA isomerase: fadB.
(15) (S)-Hydroxydecanoyl-CoA <=> 3-Oxodecanoyl-CoA. Reaction R04743. No gene is listed for this step.
(16) 3-Oxodecanoyl-CoA <=> Octanoyl-CoA + Acetyl-CoA. Octanoyl-CoA + Acetyl-CoA <=> CoA + 3-Oxodecanoyl-CoA (R03778, EC 2.3.1.16). Catalysed by acetyl-CoA acyltransferase: fadA, fadI.
(17) Octanoyl-CoA => trans-Oct-2-enoyl-CoA. Octanoyl-CoA + FAD <=> trans-Oct-2-enoyl-CoA + FADH2 (R03777, EC 1.3.99.-). Catalysed by acyl-CoA dehydrogenase: fadE.
(18) trans-Oct-2-enoyl-CoA <=> (S)-3-Hydroxyoctanoyl-CoA. (S)-3-Hydroxyoctanoyl-CoA <=> trans-Oct-2-enoyl-CoA + H2O (R04746, EC 4.2.1.17). Catalysed by enoyl-CoA hydratase: JT31_00490; 3-hydroxyacyl-CoA dehydrogenase / enoyl-CoA hydratase / 3-hydroxybutyryl-CoA epimerase: fadJ; 3-hydroxyacyl-CoA dehydrogenase / enoyl-CoA hydratase / 3-hydroxybutyryl-CoA epimerase / enoyl-CoA isomerase: fadB.
(19) (S)-3-Hydroxyoctanoyl-CoA <=> 3-Oxooctanoyl-CoA. (S)-3-Hydroxyoctanoyl-CoA + NAD+ <=> 3-Oxooctanoyl-CoA + NADH + H+ (R04745, EC 1.1.1.35). Catalysed by 3-hydroxyacyl-CoA dehydrogenase / enoyl-CoA hydratase / 3-hydroxybutyryl-CoA epimerase: fadJ; 3-hydroxyacyl-CoA dehydrogenase / enoyl-CoA hydratase / 3-hydroxybutyryl-CoA epimerase / enoyl-CoA isomerase: fadB.
(20) 3-Oxooctanoyl-CoA <=> Hexanoyl-CoA + Acetyl-CoA. Hexanoyl-CoA + Acetyl-CoA <=> CoA + 3-Oxooctanoyl-CoA (R04747, EC 2.3.1.16). Catalysed by acetyl-CoA acyltransferase: fadA, fadI.
(21) Hexanoyl-CoA => trans-Hex-2-enoyl-CoA. Hexanoyl-CoA + FAD <=> trans-Hex-2-enoyl-CoA + FADH2 (R04751, EC 1.3.99.-). Catalysed by acyl-CoA dehydrogenase: fadE.
(22) trans-Hex-2-enoyl-CoA <=> (S)-Hydroxyhexanoyl-CoA. (S)-Hydroxyhexanoyl-CoA <=> trans-Hex-2-enoyl-CoA + H2O (R04749, EC 4.2.1.17). Catalysed by enoyl-CoA hydratase: JT31_00490; 3-hydroxyacyl-CoA dehydrogenase / enoyl-CoA hydratase / 3-hydroxybutyryl-CoA epimerase: fadJ; 3-hydroxyacyl-CoA dehydrogenase / enoyl-CoA hydratase / 3-hydroxybutyryl-CoA epimerase / enoyl-CoA isomerase: fadB.
(23) (S)-Hydroxyhexanoyl-CoA <=> 3-Oxohexanoyl-CoA. (S)-Hydroxyhexanoyl-CoA + NAD+ <=> 3-Oxohexanoyl-CoA + NADH + H+ (R04748, EC 1.1.1.35). Catalysed by 3-hydroxyacyl-CoA dehydrogenase / enoyl-CoA hydratase / 3-hydroxybutyryl-CoA epimerase: fadJ; 3-hydroxyacyl-CoA dehydrogenase / enoyl-CoA hydratase / 3-hydroxybutyryl-CoA epimerase / enoyl-CoA isomerase: fadB.
(24) 3-Oxohexanoyl-CoA <=> Butanoyl-CoA + Acetyl-CoA. Acetyl-CoA + Butanoyl-CoA <=> CoA + 3-Oxohexanoyl-CoA (R01177, EC 2.3.1.16). Catalysed by acetyl-CoA acyltransferase: fadA, fadI.
(25) Butanoyl-CoA <=> Crotonoyl-CoA. Butanoyl-CoA + FAD <=> FADH2 + Crotonoyl-CoA (R01175, EC 1.3.99.-). Catalysed by acyl-CoA dehydrogenase: fadE.
(26) Crotonoyl-CoA <=> (S)-3-Hydroxybutanoyl-CoA. (S)-3-Hydroxybutanoyl-CoA <=> Crotonoyl-CoA + H2O (R03026, EC 4.2.1.17). Catalysed by enoyl-CoA hydratase: JT31_00490; 3-hydroxyacyl-CoA dehydrogenase / enoyl-CoA hydratase / 3-hydroxybutyryl-CoA epimerase: fadJ; 3-hydroxyacyl-CoA dehydrogenase / enoyl-CoA hydratase / 3-hydroxybutyryl-CoA epimerase / enoyl-CoA isomerase: fadB.
(27) (S)-3-Hydroxybutanoyl-CoA <=> Acetoacetyl-CoA. (S)-3-Hydroxybutanoyl-CoA + NAD+ <=> Acetoacetyl-CoA + NADH + H+ (R01975, EC 1.1.1.35). Catalysed by 3-hydroxyacyl-CoA dehydrogenase / enoyl-CoA hydratase / 3-hydroxybutyryl-CoA epimerase: fadJ; 3-hydroxyacyl-CoA dehydrogenase / enoyl-CoA hydratase / 3-hydroxybutyryl-CoA epimerase / enoyl-CoA isomerase: fadB.
(28) Acetoacetyl-CoA <=> Acetyl-CoA. 2 Acetyl-CoA <=> CoA + Acetoacetyl-CoA (R00238, EC 2.3.1.16). Catalysed by acetyl-CoA acyltransferase: fadA, fadI.

Fatty acid biosynthesis, initiation (module M00082, complete in this genome):
(1) Acetyl-CoA => Malonyl-CoA. ATP + Acetyl-CoA + HCO3- <=> ADP + Orthophosphate + Malonyl-CoA (R00742, EC 6.4.1.2). Catalysed by acetyl-CoA carboxylase, biotin carboxylase subunit: JT31_14505; acetyl-CoA carboxylase carboxyl transferase subunit alpha: JT31_08375; acetyl-CoA carboxylase carboxyl transferase subunit beta: JT31_19285; acetyl-CoA carboxylase biotin carboxyl carrier protein: JT31_14510; acetyl-CoA/propionyl-CoA/long-chain acyl-CoA carboxylase, biotin carboxylase, biotin carboxyl carrier protein: JT31_18820.
(2) Malonyl-CoA => Malonyl-[acyl-carrier protein]. Malonyl-CoA + Acyl-carrier protein <=> CoA + Malonyl-[acyl-carrier protein] (R01626, EC 2.3.1.39). Catalysed by [acyl-carrier-protein] S-malonyltransferase: JT31_04310.
(3) From the substrate of step 1: Acetyl-CoA => Acetyl-[acyl-carrier protein]. Reaction R01624. No gene is listed for this step.
(4) Acetyl-[acyl-carrier protein] + Malonyl-[acyl-carrier protein] => Acetoacetyl-[acp]. Reaction R04355 (JT31_06730, JT31_19250, JT31_04295, JT31_06745), as in step 1 of module M00083.
  Alternative to steps 3-4: Acetyl-CoA + Malonyl-[acyl-carrier protein] => Acetoacetyl-[acp]. Acetyl-CoA + Malonyl-[acyl-carrier protein] <=> Acetoacetyl-[acp] + CoA + CO2 (R10707, EC 2.3.1.180). Catalysed by 3-oxoacyl-[acyl-carrier-protein] synthase III: JT31_04315.

Further reactions:
  Hexadecanoic acid => Palmitoyl-CoA. ATP + Hexadecanoic acid + CoA <=> AMP + Palmitoyl-CoA + Diphosphate (R01280, EC 6.2.1.3). Catalysed by long-chain-fatty-acid---CoA ligase: JT31_22175.
  Hexadecanoyl-[acp] => 3-Oxostearoyl-[acp]. Hexadecanoyl-[acp] + Malonyl-[acyl-carrier protein] <=> 3-Oxostearoyl-[acp] + Acyl-carrier protein + CO2 (R07762, EC 2.3.1.179, 2.3.1.41). Catalysed by 3-oxoacyl-[acyl-carrier-protein] synthase I: JT31_06730, JT31_19250; 3-oxoacyl-[acyl-carrier-protein] synthase II: JT31_04295, JT31_06745.
  3-Oxostearoyl-[acp] => (3R)-3-Hydroxyoctadecanoyl-[acyl-carrier protein]. 3-Oxostearoyl-[acp] + NADPH + H+ <=> (3R)-3-Hydroxyoctadecanoyl-[acyl-carrier protein] + NADP+ (R07763, EC 1.1.1.100). Catalysed by 3-oxoacyl-[acyl-carrier protein] reductase: JT31_01075, fabG.
  (3R)-3-Hydroxyoctadecanoyl-[acyl-carrier protein] => (2E)-Octadecenoyl-[acp]. (3R)-3-Hydroxyoctadecanoyl-[acyl-carrier protein] <=> (2E)-Octadecenoyl-[acp] + H2O (R07764, EC 2.3.1.-, 4.2.1.-). Catalysed by 3-hydroxyacyl-[acyl-carrier-protein] dehydratase: JT31_08400.
  (2E)-Octadecenoyl-[acp] => Octadecanoyl-[acyl-carrier protein]. (2E)-Octadecenoyl-[acp] + NADH + H+ <=> Octadecanoyl-[acyl-carrier protein] + NAD+ (R07765, EC 1.3.1.9). Catalysed by enoyl-[acyl-carrier protein] reductase I: JT31_00220.

Modules complete in this genome:
  beta-Oxidation, acyl-CoA synthesis (M00086)
  Fatty acid biosynthesis, initiation (M00082)
  Fatty acid biosynthesis, elongation (M00083)
  beta-Oxidation (M00087)

Related pathways:
  Citrate cycle (TCA cycle)
